One subsystem of ST31246_grampos_2022gapclosed (jeremymchacon/comets_protocols), a genome-scale metabolic model of an organism or community that the file does not name: 4 reactions and 6 genes.
The model file names no subsystems; reactions are grouped by the subsystem or pathway that their identifiers have in BiGG, VMH, KEGG or MetaCyc, so a group may be only a fragment of its pathway.

reaction | equation | compartment | EC | gene rule | PMID
Glyoxalate carboligase | 2 Glyoxylate + H+ -> 2-Hydroxy-3-oxopropanoate + CO2 | cytosol | 4.1.1.47 | G_ST2698409755 or ST2698415437 | -
Glycerate kinase | ATP + (R)-Glycerate -> 3-Phospho-D-glycerate + ADP + H+ | cytosol | 2.7.1.31 | ST2698409594 | -
Glycolate dehydrogenase (NAD) | Glyoxylate + H+ + Nicotinamide adenine dinucleotide - reduced -> Glycolate + Nicotinamide adenine dinucleotide | cytosol | 1.1.1.79 | G_ST2698408133 or ST2698411738 or ST2698416045 | -
Glycolate dehydrogenase (NADP) | Glyoxylate + H+ + Nicotinamide adenine dinucleotide phosphate - reduced -> Glycolate + Nicotinamide adenine dinucleotide phosphate | cytosol | 1.1.1.79 | G_ST2698408133 or ST2698411738 | -

Subsystem: Glyoxylate Metabolism